Pathway: Metabolic pathways - Mannheimia sp. USDA-ARS-USMARC-1261 (part 3 of 6)
KEGG pathway mvr01100
Organism: Mannheimia sp. USDA-ARS-USMARC-1261 (Prokaryotes > Bacteria > other Gammaproteobacteria > Mannheimia)
Projected from a reference pathway through KEGG orthologs, so not all of it need apply to this organism.

Ascorbate degradation, ascorbate => D-xylulose-5P (module M00550, complete in this genome):
3) 3-Dehydro-L-gulonate 6-phosphate <=> L-Xylulose 5-phosphate. 3-Dehydro-L-gulonate 6-phosphate + H+ <=> L-Xylulose 5-phosphate + CO2 (R07125, EC 4.1.1.85). Catalysed by 3-dehydro-L-gulonate-6-phosphate decarboxylase: X781_1230.
4) L-Xylulose 5-phosphate <=> L-Ribulose 5-phosphate. L-Ribulose 5-phosphate <=> L-Xylulose 5-phosphate (R03244, EC 5.1.3.22). Catalysed by L-ribulose-5-phosphate 3-epimerase: X781_1170.
5) L-Ribulose 5-phosphate <=> D-Xylulose 5-phosphate (R05850, EC 5.1.3.4). Catalysed by L-ribulose-5-phosphate 4-epimerase: X781_1160.

Molybdenum cofactor biosynthesis, GTP => molybdenum cofactor (module M00880, complete in this genome):
1) GTP <=> (8S)-3',8-Cyclo-7,8-dihydroguanosine 5'-triphosphate. GTP + S-Adenosyl-L-methionine + Reduced acceptor <=> (8S)-3',8-Cyclo-7,8-dihydroguanosine 5'-triphosphate + 5'-Deoxyadenosine + L-Methionine + Acceptor (R09394, EC 4.1.99.22). Catalysed by GTP 3',8-cyclase: X781_12030.
2) (8S)-3',8-Cyclo-7,8-dihydroguanosine 5'-triphosphate <=> Precursor Z. (8S)-3',8-Cyclo-7,8-dihydroguanosine 5'-triphosphate + H2O <=> Precursor Z + Diphosphate (R11372, EC 4.6.1.17). Catalysed by cyclic pyranopterin monophosphate synthase: X781_12010.
3) Precursor Z <=> Molybdopterin. Precursor Z + 2 Thiocarboxy-[sulfur-carrier protein] <=> Molybdopterin + 2 Sulfur-carrier protein (R09395, EC 2.8.1.12). Catalysed by molybdopterin synthase catalytic subunit: X781_11990.
4) Molybdopterin <=> Adenylated molybdopterin. ATP + Molybdopterin <=> Diphosphate + Adenylated molybdopterin (R09726, EC 2.7.7.75). Catalysed by molybdopterin adenylyltransferase: X781_21850.
5) Adenylated molybdopterin <=> Molybdoenzyme molybdenum cofactor. Adenylated molybdopterin + Molybdate <=> Molybdoenzyme molybdenum cofactor + AMP + H2O (R09735, EC 2.10.1.1). Catalysed by molybdopterin molybdotransferase: X781_15830.

Adenine ribonucleotide biosynthesis, IMP => ADP,ATP (module M00049, complete in this genome):
1) IMP <=> N6-(1,2-Dicarboxyethyl)-AMP. GTP + IMP + L-Aspartate <=> GDP + Orthophosphate + N6-(1,2-Dicarboxyethyl)-AMP (R01135, EC 6.3.4.4). Catalysed by adenylosuccinate synthase: X781_7860.
2) N6-(1,2-Dicarboxyethyl)-AMP <=> AMP. N6-(1,2-Dicarboxyethyl)-AMP <=> Fumarate + AMP (R01083, EC 4.3.2.2). Catalysed by adenylosuccinate lyase: X781_10490.
3) AMP <=> ADP. ATP + AMP <=> 2 ADP (R00127, EC 2.7.4.3). Catalysed by adenylate kinase: X781_18250.
4) ADP <=> ATP. ATP + NDP <=> ADP + Nucleoside triphosphate (R00331, EC 2.7.4.6). Catalysed by nucleoside-diphosphate kinase: X781_8640.

CMP-KDO biosynthesis, ribulose-5P => CMP-KDO (module M00063, complete in this genome):
1) D-Ribulose 5-phosphate <=> D-Arabinose 5-phosphate. D-Arabinose 5-phosphate <=> D-Ribulose 5-phosphate (R01530, EC 5.3.1.13). Catalysed by arabinose-5-phosphate isomerase: X781_620.
2) D-Arabinose 5-phosphate <=> 3-Deoxy-D-manno-octulosonate 8-phosphate. 3-Deoxy-D-manno-octulosonate 8-phosphate + Orthophosphate <=> Phosphoenolpyruvate + D-Arabinose 5-phosphate + H2O (R03254, EC 2.5.1.55). Catalysed by 2-dehydro-3-deoxyphosphooctonate aldolase (KDO 8-P synthase): X781_17200.
3) 3-Deoxy-D-manno-octulosonate 8-phosphate <=> 3-Deoxy-D-manno-octulosonate. 3-Deoxy-D-manno-octulosonate 8-phosphate + H2O <=> 3-Deoxy-D-manno-octulosonate + Orthophosphate (R03350, EC 3.1.3.45). Catalysed by 3-deoxy-D-manno-octulosonate 8-phosphate phosphatase (KDO 8-P phosphatase): X781_3640.
4) 3-Deoxy-D-manno-octulosonate <=> CMP-3-deoxy-D-manno-octulosonate. CTP + 3-Deoxy-D-manno-octulosonate <=> Diphosphate + CMP-3-deoxy-D-manno-octulosonate (R03351, EC 2.7.7.38). Catalysed by 3-deoxy-manno-octulosonate cytidylyltransferase (CMP-KDO synthetase): X781_17400.

Galactose degradation, Leloir pathway, galactose => alpha-D-glucose-1P (module M00632, complete in this genome):
1) D-Galactose <=> alpha-D-Galactose (R10619, EC 5.1.3.3). Catalysed by aldose 1-epimerase: X781_16700.
2) alpha-D-Galactose <=> alpha-D-Galactose 1-phosphate. ATP + alpha-D-Galactose <=> ADP + alpha-D-Galactose 1-phosphate (R01092, EC 2.7.1.6). Catalysed by galactokinase: X781_16690.
3) alpha-D-Galactose 1-phosphate + UDP-glucose <=> UDP-alpha-D-galactose + D-Glucose 1-phosphate. UDP-glucose + alpha-D-Galactose 1-phosphate <=> D-Glucose 1-phosphate + UDP-alpha-D-galactose (R00955, EC 2.7.7.12). Catalysed by UDPglucose--hexose-1-phosphate uridylyltransferase: X781_16680.
4) UDP-alpha-D-galactose <=> UDP-glucose. UDP-glucose <=> UDP-alpha-D-galactose (R00291, EC 5.1.3.2). Catalysed by UDP-glucose 4-epimerase: X781_18230.

Leucine biosynthesis, 2-oxoisovalerate => 2-oxoisocaproate (module M00432, complete in this genome):
1) 3-Methyl-2-oxobutanoic acid + Acetyl-CoA <=> alpha-Isopropylmalate. alpha-Isopropylmalate + CoA <=> Acetyl-CoA + 3-Methyl-2-oxobutanoic acid + H2O (R01213, EC 2.3.3.13). Catalysed by 2-isopropylmalate synthase: X781_15120.
2) alpha-Isopropylmalate => (2R,3S)-3-Isopropylmalate. alpha-Isopropylmalate <=> 2-Isopropylmaleate + H2O (R03968, EC 4.2.1.33). Catalysed by 3-isopropylmalate/(R)-2-methylmalate dehydratase large subunit: X781_4580; 3-isopropylmalate/(R)-2-methylmalate dehydratase small subunit: X781_4570. Then: (2R,3S)-3-Isopropylmalate <=> 2-Isopropylmaleate + H2O (R04001, EC 4.2.1.33). Catalysed by 3-isopropylmalate/(R)-2-methylmalate dehydratase large subunit: X781_4580; 3-isopropylmalate/(R)-2-methylmalate dehydratase small subunit: X781_4570.
3) (2R,3S)-3-Isopropylmalate <=> 4-Methyl-2-oxopentanoate. (2R,3S)-3-Isopropylmalate + NAD+ <=> (2S)-2-Isopropyl-3-oxosuccinate + NADH + H+ (R04426, EC 1.1.1.85). Catalysed by 3-isopropylmalate dehydrogenase: X781_10850. Then: 4-Methyl-2-oxopentanoate + CO2 <=> (2S)-2-Isopropyl-3-oxosuccinate (R01652). Non-enzymatic.

Fatty acid biosynthesis, initiation (module M00082, complete in this genome):
1) Acetyl-CoA <=> Malonyl-CoA. ATP + Acetyl-CoA + HCO3- <=> ADP + Orthophosphate + Malonyl-CoA (R00742, EC 6.4.1.2). Catalysed by acetyl-CoA carboxylase, biotin carboxylase subunit: X781_22320; acetyl-CoA carboxylase carboxyl transferase subunit alpha: X781_21760; acetyl-CoA carboxylase carboxyl transferase subunit beta: X781_11940; acetyl-CoA carboxylase biotin carboxyl carrier protein: X781_22310.
2) Malonyl-CoA <=> Malonyl-[acyl-carrier protein]. Malonyl-CoA + Acyl-carrier protein <=> CoA + Malonyl-[acyl-carrier protein] (R01626, EC 2.3.1.39). Catalysed by [acyl-carrier-protein] S-malonyltransferase: X781_21050.
3) From the substrate of step 1: Acetyl-CoA <=> Acetyl-[acyl-carrier protein]. Reaction R01624. No gene is listed for this step.
4) Acetyl-[acyl-carrier protein] + Malonyl-[acyl-carrier protein] <=> Acetoacetyl-[acp]. Reaction R04355 (X781_5730), as in step 1 of module M00083.
  Alternative to steps 3-4: Acetyl-CoA + Malonyl-[acyl-carrier protein] <=> Acetoacetyl-[acp]. Acetyl-CoA + Malonyl-[acyl-carrier protein] <=> Acetoacetyl-[acp] + CoA + CO2 (R10707, EC 2.3.1.180). Catalysed by 3-oxoacyl-[acyl-carrier-protein] synthase III: X781_3180.

Glycogen biosynthesis, glucose-1P => glycogen/starch (module M00854, complete in this genome):
1) D-Glucose 1-phosphate <=> UDP-glucose. UTP + D-Glucose 1-phosphate <=> Diphosphate + UDP-glucose (R00289, EC 2.7.7.9). Catalysed by UTP--glucose-1-phosphate uridylyltransferase: X781_11380.
2) UDP-glucose <=> Amylose. Reaction R00292. No gene is listed for this step.
3) From the substrate of step 1: D-Glucose 1-phosphate <=> ADP-glucose. ATP + D-Glucose 1-phosphate <=> Diphosphate + ADP-glucose (R00948, EC 2.7.7.27). Catalysed by glucose-1-phosphate adenylyltransferase: X781_8950.
4) ADP-glucose <=> Amylose. ADP-glucose + Amylose <=> ADP + Amylose (R02421, EC 2.4.1.21). Catalysed by starch synthase: X781_8960.
5) Amylose <=> Starch (R02110, EC 2.4.1.18). Catalysed by 1,4-alpha-glucan branching enzyme: X781_8930.

Lipoic acid biosynthesis, plants and bacteria, octanoyl-ACP => dihydrolipoyl-E2/H (module M00881, complete in this genome):
1) Octanoyl-[acp] <=> [Lipoyl-carrier protein E2]-N6-octanoyl-L-lysine. Octanoyl-[acp] + Lipoyl-carrier protein E2 <=> [Lipoyl-carrier protein E2]-N6-octanoyl-L-lysine + Acyl-carrier protein (R12427, EC 2.3.1.181). Catalysed by lipoyl(octanoyl) transferase: X781_22990.
2) [Lipoyl-carrier protein E2]-N6-octanoyl-L-lysine <=> Enzyme N6-(dihydrolipoyl)lysine. [Lipoyl-carrier protein E2]-N6-octanoyl-L-lysine + [Fe-S] cluster scaffold protein carrying a [4Fe-4S]2+ cluster + 2 S-Adenosyl-L-methionine + 2 Reduced [2Fe-2S] ferredoxin + 8 H+ <=> Enzyme N6-(dihydrolipoyl)lysine + [Fe-S] cluster scaffold protein + 2 Hydrogen sulfide + 4 Fe2+ + 2 L-Methionine + 2 5'-Deoxyadenosine + 2 Oxidized [2Fe-2S] ferredoxin (R12423, EC 2.8.1.8). Catalysed by lipoyl synthase: X781_22980.
3) From the substrate of step 1: Octanoyl-[acp] <=> [Glycine cleavage system H]-N6-octanoyl-L-lysine. Octanoyl-[acp] + Glycine cleavage system H <=> [Glycine cleavage system H]-N6-octanoyl-L-lysine + Acyl-carrier protein (R12428, EC 2.3.1.181). Catalysed by lipoyl(octanoyl) transferase: X781_22990.
4) [Glycine cleavage system H]-N6-octanoyl-L-lysine <=> Dihydrolipoylprotein. [Glycine cleavage system H]-N6-octanoyl-L-lysine + [Fe-S] cluster scaffold protein carrying a [4Fe-4S]2+ cluster + 2 S-Adenosyl-L-methionine + 2 Reduced [2Fe-2S] ferredoxin + 8 H+ <=> Dihydrolipoylprotein + [Fe-S] cluster scaffold protein + 2 Hydrogen sulfide + 4 Fe2+ + 2 L-Methionine + 2 5'-Deoxyadenosine + 2 Oxidized [2Fe-2S] ferredoxin (R12424, EC 2.8.1.8). Catalysed by lipoyl synthase: X781_22980.

Thiamine salvage pathway, HMP/HET => TMP (module M00899, complete in this genome):
1) 5-(2-Hydroxyethyl)-4-methylthiazole <=> 4-Methyl-5-(2-phosphooxyethyl)thiazole. ATP + 5-(2-Hydroxyethyl)-4-methylthiazole <=> ADP + 4-Methyl-5-(2-phosphooxyethyl)thiazole (R04448, EC 2.7.1.50). Catalysed by hydroxyethylthiazole kinase: X781_4900.
2) New starting compound: 4-Amino-5-hydroxymethyl-2-methylpyrimidine <=> 4-Amino-2-methyl-5-(phosphooxymethyl)pyrimidine. ATP + 4-Amino-5-hydroxymethyl-2-methylpyrimidine <=> ADP + 4-Amino-2-methyl-5-(phosphooxymethyl)pyrimidine (R03471, EC 2.7.1.49). Catalysed by hydroxymethylpyrimidine kinase / phosphomethylpyrimidine kinase / thiamine-phosphate diphosphorylase: X781_4880.
3) 4-Amino-2-methyl-5-(phosphooxymethyl)pyrimidine <=> 4-Amino-5-hydroxymethyl-2-methylpyrimidine diphosphate. ATP + 4-Amino-2-methyl-5-(phosphooxymethyl)pyrimidine <=> ADP + 4-Amino-5-hydroxymethyl-2-methylpyrimidine diphosphate (R04509, EC 2.7.4.7). Catalysed by hydroxymethylpyrimidine kinase / phosphomethylpyrimidine kinase / thiamine-phosphate diphosphorylase: X781_4880.
4) 4-Amino-5-hydroxymethyl-2-methylpyrimidine diphosphate + 4-Methyl-5-(2-phosphooxyethyl)thiazole <=> Thiamin monophosphate. 4-Amino-5-hydroxymethyl-2-methylpyrimidine diphosphate + 4-Methyl-5-(2-phosphooxyethyl)thiazole <=> Diphosphate + Thiamin monophosphate (R03223, EC 2.5.1.3). Catalysed by hydroxymethylpyrimidine kinase / phosphomethylpyrimidine kinase / thiamine-phosphate diphosphorylase: X781_4880.

dTDP-D-Fuc4NAc biosynthesis, Glc-1P => dTDP-D-Fuc4NAc (module M01025, complete in this genome):
1) D-Glucose 1-phosphate <=> dTDP-glucose. dTTP + D-Glucose 1-phosphate <=> Diphosphate + dTDP-glucose (R02328, EC 2.7.7.24). Catalysed by glucose-1-phosphate thymidylyltransferase: X781_20020.
2) dTDP-glucose <=> dTDP-4-oxo-6-deoxy-D-glucose. dTDP-glucose <=> dTDP-4-oxo-6-deoxy-D-glucose + H2O (R06513, EC 4.2.1.46). Catalysed by dTDP-glucose 4,6-dehydratase: X781_20030.
3) dTDP-4-oxo-6-deoxy-D-glucose <=> dTDP-4-amino-4,6-dideoxy-D-galactose. dTDP-4-amino-4,6-dideoxy-D-galactose + 2-Oxoglutarate <=> dTDP-4-oxo-6-deoxy-D-glucose + L-Glutamate (R04438, EC 2.6.1.59). Catalysed by dTDP-4-amino-4,6-dideoxygalactose transaminase: X781_2170.
4) dTDP-4-amino-4,6-dideoxy-D-galactose <=> dTDP-4-acetamido-4,6-dideoxy-alpha-D-galactose. Acetyl-CoA + dTDP-4-amino-4,6-dideoxy-D-galactose <=> CoA + dTDP-4-acetamido-4,6-dideoxy-alpha-D-galactose (R10142, EC 2.3.1.210). Catalysed by dTDP-4-amino-4,6-dideoxy-D-galactose acyltransferase: X781_2160.

Serine biosynthesis, glycerate-3P => serine (module M00020, complete in this genome):
1) 3-Phospho-D-glycerate <=> 3-Phosphonooxypyruvate. 3-Phospho-D-glycerate + NAD+ <=> 3-Phosphonooxypyruvate + NADH + H+ (R01513, EC 1.1.1.95). Catalysed by D-3-phosphoglycerate dehydrogenase / 2-oxoglutarate reductase: X781_19780.
2) 3-Phosphonooxypyruvate <=> O-Phospho-L-serine. O-Phospho-L-serine + 2-Oxoglutarate <=> 3-Phosphonooxypyruvate + L-Glutamate (R04173, EC 2.6.1.52). Catalysed by phosphoserine aminotransferase: X781_11430.
3) O-Phospho-L-serine <=> L-Serine. O-Phospho-L-serine + H2O <=> L-Serine + Orthophosphate (R00582, EC 3.1.3.3). Catalysed by phosphoserine phosphatase: X781_18360.

Proline biosynthesis, glutamate => proline (module M00015, complete in this genome):
1) L-Glutamate <=> L-Glutamyl 5-phosphate. ATP + L-Glutamate <=> ADP + L-Glutamyl 5-phosphate (R00239, EC 2.7.2.11). Catalysed by glutamate 5-kinase: X781_14590.
2) L-Glutamyl 5-phosphate <=> L-Glutamate 5-semialdehyde. L-Glutamate 5-semialdehyde + Orthophosphate + NADP+ <=> L-Glutamyl 5-phosphate + NADPH + H+ (R03313, EC 1.2.1.41). Catalysed by glutamate-5-semialdehyde dehydrogenase: X781_21140.
3) L-Glutamate 5-semialdehyde <=> (S)-1-Pyrroline-5-carboxylate. L-Glutamate 5-semialdehyde <=> (S)-1-Pyrroline-5-carboxylate + H2O (R03314). Non-enzymatic.
4) (S)-1-Pyrroline-5-carboxylate <=> L-Proline. L-Proline + NADP+ <=> (S)-1-Pyrroline-5-carboxylate + NADPH + H+ (R01251, EC 1.5.1.2). Catalysed by pyrroline-5-carboxylate reductase: X781_18820.

Phosphatidylethanolamine (PE) biosynthesis, PA => PS => PE (module M00093, complete in this genome):
1) Phosphatidate <=> CDP-diacylglycerol. CTP + Phosphatidate <=> Diphosphate + CDP-diacylglycerol (R01799, EC 2.7.7.41). Catalysed by phosphatidate cytidylyltransferase: X781_14220, X781_16960.
2) CDP-diacylglycerol <=> Phosphatidylserine. CDP-diacylglycerol + L-Serine <=> CMP + Phosphatidylserine (R01800, EC 2.7.8.8). Catalysed by CDP-diacylglycerol---serine O-phosphatidyltransferase: X781_19710.
3) Phosphatidylserine <=> Phosphatidylethanolamine. Phosphatidylserine <=> Phosphatidylethanolamine + CO2 (R02055, EC 4.1.1.65). Catalysed by phosphatidylserine decarboxylase: X781_3440.

Arginine biosynthesis, ornithine => arginine (module M00844, complete in this genome):
1) Carbamoyl phosphate + L-Ornithine <=> L-Citrulline. Carbamoyl phosphate + L-Ornithine <=> Orthophosphate + L-Citrulline (R01398, EC 2.1.3.3). Catalysed by ornithine carbamoyltransferase: X781_20360.
2) L-Citrulline + L-Aspartate <=> N-(L-Arginino)succinate. ATP + L-Citrulline + L-Aspartate <=> AMP + Diphosphate + N-(L-Arginino)succinate (R01954, EC 6.3.4.5). Catalysed by argininosuccinate synthase: X781_9240.
3) N-(L-Arginino)succinate <=> L-Arginine + Fumarate. N-(L-Arginino)succinate <=> Fumarate + L-Arginine (R01086, EC 4.3.2.1). Catalysed by argininosuccinate lyase: X781_18550.

CMP-Neu5Ac biosynthesis, bacteria, UDP-GlcNAc => CMP-Neu5Ac (module M00922, complete in this genome):
1) UDP-N-acetyl-alpha-D-glucosamine <=> N-Acetyl-D-mannosamine. UDP-N-acetyl-alpha-D-glucosamine + H2O <=> N-Acetyl-D-mannosamine + UDP (R00414, EC 3.2.1.183). Catalysed by UDP-N-acetylglucosamine 2-epimerase (hydrolysing): X781_6010.
2) N-Acetyl-D-mannosamine <=> N-Acetylneuraminate. N-Acetylneuraminate + Orthophosphate <=> N-Acetyl-D-mannosamine + Phosphoenolpyruvate + H2O (R01804, EC 2.5.1.56). Catalysed by N-acetylneuraminate synthase: X781_5990.
3) N-Acetylneuraminate <=> CMP-N-acetylneuraminate. CTP + N-Acetylneuraminate <=> Diphosphate + CMP-N-acetylneuraminate (R01117, EC 2.7.7.43). Catalysed by N-acylneuraminate cytidylyltransferase: X781_6000.

Cysteine biosynthesis, serine => cysteine (module M00021, complete in this genome):
1) L-Serine <=> O-Acetyl-L-serine. L-Serine + Acetyl-CoA <=> O-Acetyl-L-serine + CoA (R00586, EC 2.3.1.30). Catalysed by serine O-acetyltransferase: X781_3590.
2) O-Acetyl-L-serine + Hydrogen sulfide <=> L-Cysteine. O-Acetyl-L-serine + Hydrogen sulfide <=> L-Cysteine + Acetate (R00897, EC 2.5.1.47). Catalysed by cysteine synthase: X781_6250.

Phosphate acetyltransferase-acetate kinase pathway, acetyl-CoA => acetate (module M00579, complete in this genome):
1) Acetyl-CoA <=> Acetyl phosphate. Acetyl-CoA + Orthophosphate <=> CoA + Acetyl phosphate (R00230, EC 2.3.1.8). Catalysed by phosphate acetyltransferase: X781_12230.
2) Acetyl phosphate <=> Acetate. ATP + Acetate <=> ADP + Acetyl phosphate (R00315, EC 2.7.2.1). Catalysed by acetate kinase: X781_12220.

Proline degradation, proline => glutamate (module M00970, complete in this genome):
1) L-Proline <=> (S)-1-Pyrroline-5-carboxylate. L-Proline + Quinone <=> (S)-1-Pyrroline-5-carboxylate + Hydroquinone (R01253, EC 1.5.5.2). Catalysed by RHH-type transcriptional regulator, proline utilization regulon repressor / proline dehydrogenase / delta 1-pyrroline-5-carboxylate dehydrogenase: X781_6750.
2) (S)-1-Pyrroline-5-carboxylate <=> L-Glutamate 5-semialdehyde. L-Glutamate 5-semialdehyde <=> (S)-1-Pyrroline-5-carboxylate + H2O (R03314). Non-enzymatic.
3) L-Glutamate 5-semialdehyde <=> L-Glutamate. L-Glutamate 5-semialdehyde + NADP+ + H2O <=> L-Glutamate + NADPH + H+ (R13148, EC 1.2.1.88). Catalysed by RHH-type transcriptional regulator, proline utilization regulon repressor / proline dehydrogenase / delta 1-pyrroline-5-carboxylate dehydrogenase: X781_6750.

Glycolysis (Embden-Meyerhof pathway), glucose => pyruvate (module M00001, partly present):
1) alpha-D-Glucose <=> alpha-D-Glucose 6-phosphate. Reaction R01786 or R02189 or R09085. No gene is listed for this step.
2) alpha-D-Glucose 6-phosphate <=> D-Fructose 6-phosphate. Reaction R13199 (X781_5850), as in step 9 of module M00004.
3) D-Fructose 6-phosphate <=> D-Fructose 1,6-bisphosphate. ATP + D-Fructose 6-phosphate <=> ADP + D-Fructose 1,6-bisphosphate (R00756, EC 2.7.1.11). Catalysed by 6-phosphofructokinase 1: X781_16260.
4) D-Fructose 1,6-bisphosphate <=> Glycerone phosphate + D-Glyceraldehyde 3-phosphate. Reaction R01068 (X781_16760), as in step 7 of module M00003.
5) Glycerone phosphate <=> D-Glyceraldehyde 3-phosphate. Reaction R01015 (X781_3370), as in step 6 of module M00003.
6) D-Glyceraldehyde 3-phosphate <=> 3-Phospho-D-glyceroyl phosphate. Reaction R01061 (X781_10910), as in step 5 of module M00003.
7) 3-Phospho-D-glyceroyl phosphate <=> 3-Phospho-D-glycerate. Reaction R01512 (X781_16770), as in step 4 of module M00003.
8) 3-Phospho-D-glycerate <=> 2-Phospho-D-glycerate. Reaction R01518 (X781_10390), as in step 3 of module M00003.
9) 2-Phospho-D-glycerate <=> Phosphoenolpyruvate. Reaction R00658 (X781_16480), as in step 2 of module M00003.
10) Phosphoenolpyruvate <=> Pyruvate. ATP + Pyruvate <=> ADP + Phosphoenolpyruvate (R00200, EC 2.7.1.40). Catalysed by pyruvate kinase: X781_17760.

Riboflavin biosynthesis, plants and bacteria, GTP => riboflavin/FMN/FAD (module M00125, partly present):
1) GTP <=> 2,5-Diamino-6-(5-phospho-D-ribosylamino)pyrimidin-4(3H)-one. GTP + 4 H2O <=> Formate + 2,5-Diamino-6-(5-phospho-D-ribosylamino)pyrimidin-4(3H)-one + 2 Orthophosphate (R00425, EC 3.5.4.25). Catalysed by 3,4-dihydroxy 2-butanone 4-phosphate synthase / GTP cyclohydrolase II: X781_15560.
2) 2,5-Diamino-6-(5-phospho-D-ribosylamino)pyrimidin-4(3H)-one <=> 5-Amino-6-(5'-phosphoribosylamino)uracil. 2,5-Diamino-6-(5-phospho-D-ribosylamino)pyrimidin-4(3H)-one + H2O <=> 5-Amino-6-(5'-phosphoribosylamino)uracil + Ammonia (R03459, EC 3.5.4.26). Catalysed by diaminohydroxyphosphoribosylaminopyrimidine deaminase / 5-amino-6-(5-phosphoribosylamino)uracil reductase: X781_15580.
3) 5-Amino-6-(5'-phosphoribosylamino)uracil <=> 5-Amino-6-(5'-phospho-D-ribitylamino)uracil. 5-Amino-6-(5'-phospho-D-ribitylamino)uracil + NADP+ <=> 5-Amino-6-(5'-phosphoribosylamino)uracil + NADPH + H+ (R03458, EC 1.1.1.193). Catalysed by diaminohydroxyphosphoribosylaminopyrimidine deaminase / 5-amino-6-(5-phosphoribosylamino)uracil reductase: X781_15580.
4) 5-Amino-6-(5'-phospho-D-ribitylamino)uracil <=> 5-Amino-6-(1-D-ribitylamino)uracil. Reaction R07280. No gene is listed for this step.
5) New starting compound: D-Ribulose 5-phosphate <=> L-3,4-Dihydroxybutan-2-one 4-phosphate. D-Ribulose 5-phosphate <=> L-3,4-Dihydroxybutan-2-one 4-phosphate + Formate (R07281, EC 4.1.99.12). Catalysed by 3,4-dihydroxy 2-butanone 4-phosphate synthase / GTP cyclohydrolase II: X781_15560.
6) 5-Amino-6-(1-D-ribitylamino)uracil + L-3,4-Dihydroxybutan-2-one 4-phosphate <=> 6,7-Dimethyl-8-(D-ribityl)lumazine. 5-Amino-6-(1-D-ribitylamino)uracil + L-3,4-Dihydroxybutan-2-one 4-phosphate <=> 6,7-Dimethyl-8-(D-ribityl)lumazine + 2 H2O + Orthophosphate (R04457, EC 2.5.1.78). Catalysed by 6,7-dimethyl-8-ribityllumazine synthase: X781_15540.
7) 6,7-Dimethyl-8-(D-ribityl)lumazine <=> Riboflavin. 2 6,7-Dimethyl-8-(D-ribityl)lumazine <=> Riboflavin + 5-Amino-6-(1-D-ribitylamino)uracil (R00066, EC 2.5.1.9). Catalysed by riboflavin synthase: X781_15570.
8) Riboflavin <=> FMN. ATP + Riboflavin <=> ADP + FMN (R00549, EC 2.7.1.26). Catalysed by riboflavin kinase / FMN adenylyltransferase: X781_19730.
9) FMN <=> FAD. ATP + FMN <=> Diphosphate + FAD (R00161, EC 2.7.7.2). Catalysed by riboflavin kinase / FMN adenylyltransferase: X781_19730.

C5 isoprenoid biosynthesis, non-mevalonate pathway (module M00096, partly present):
1) D-Glyceraldehyde 3-phosphate + Pyruvate <=> 1-Deoxy-D-xylulose 5-phosphate. Pyruvate + D-Glyceraldehyde 3-phosphate <=> 1-Deoxy-D-xylulose 5-phosphate + CO2 (R05636, EC 2.2.1.7). Catalysed by 1-deoxy-D-xylulose-5-phosphate synthase: X781_17560.
2) 1-Deoxy-D-xylulose 5-phosphate <=> 2-C-Methyl-D-erythritol 4-phosphate. 2-C-Methyl-D-erythritol 4-phosphate + NADP+ <=> 1-Deoxy-D-xylulose 5-phosphate + NADPH + H+ (R05688, EC 1.1.1.267). Catalysed by 1-deoxy-D-xylulose-5-phosphate reductoisomerase: X781_14980.
3) 2-C-Methyl-D-erythritol 4-phosphate <=> 4-(Cytidine 5'-diphospho)-2-C-methyl-D-erythritol. 2-C-Methyl-D-erythritol 4-phosphate + CTP <=> 4-(Cytidine 5'-diphospho)-2-C-methyl-D-erythritol + Diphosphate (R05633, EC 2.7.7.60). Catalysed by 2-C-methyl-D-erythritol 4-phosphate cytidylyltransferase: X781_14100.
4) 4-(Cytidine 5'-diphospho)-2-C-methyl-D-erythritol <=> 2-Phospho-4-(cytidine 5'-diphospho)-2-C-methyl-D-erythritol. 4-(Cytidine 5'-diphospho)-2-C-methyl-D-erythritol + ATP <=> 2-Phospho-4-(cytidine 5'-diphospho)-2-C-methyl-D-erythritol + ADP (R05634, EC 2.7.1.148). Catalysed by 4-diphosphocytidyl-2-C-methyl-D-erythritol kinase: X781_13920.
5) 2-Phospho-4-(cytidine 5'-diphospho)-2-C-methyl-D-erythritol <=> 2-C-Methyl-D-erythritol 2,4-cyclodiphosphate. 2-Phospho-4-(cytidine 5'-diphospho)-2-C-methyl-D-erythritol <=> 2-C-Methyl-D-erythritol 2,4-cyclodiphosphate + CMP (R05637, EC 4.6.1.12). Catalysed by 2-C-methyl-D-erythritol 2,4-cyclodiphosphate synthase: X781_14110.
6) 2-C-Methyl-D-erythritol 2,4-cyclodiphosphate <=> 1-Hydroxy-2-methyl-2-butenyl 4-diphosphate. 2-C-Methyl-D-erythritol 2,4-cyclodiphosphate + 2 Reduced ferredoxin <=> 1-Hydroxy-2-methyl-2-butenyl 4-diphosphate + H2O + 2 Oxidized ferredoxin (R08689, EC 1.17.7.1). Catalysed by (E)-4-hydroxy-3-methylbut-2-enyl-diphosphate synthase: X781_18530. Alternatively: 1-Hydroxy-2-methyl-2-butenyl 4-diphosphate + H2O + Oxidized flavodoxin <=> 2-C-Methyl-D-erythritol 2,4-cyclodiphosphate + Reduced flavodoxin (R10859, EC 1.17.7.3). Catalysed by (E)-4-hydroxy-3-methylbut-2-enyl-diphosphate synthase: X781_18530.
7) 1-Hydroxy-2-methyl-2-butenyl 4-diphosphate <=> Isopentenyl diphosphate. 1-Hydroxy-2-methyl-2-butenyl 4-diphosphate + 2 Reduced ferredoxin + 2 H+ <=> Isopentenyl diphosphate + 2 Oxidized ferredoxin + H2O (R05884, EC 1.17.7.4). Catalysed by 4-hydroxy-3-methylbut-2-en-1-yl diphosphate reductase: X781_21880.
8) Isopentenyl diphosphate <=> Dimethylallyl diphosphate. Reaction R01123. No gene is listed for this step.

Pimeloyl-ACP biosynthesis, BioC-BioH pathway, malonyl-ACP => pimeloyl-ACP (module M00572, partly present):
1) Malonyl-[acyl-carrier protein] <=> Malonyl-[acp] methyl ester. Reaction R09543. No gene is listed for this step.
2) Malonyl-[acp] methyl ester <=> 3-Ketoglutaryl-[acp] methyl ester. Malonyl-[acp] methyl ester + Malonyl-[acyl-carrier protein] <=> 3-Ketoglutaryl-[acp] methyl ester + CO2 + Acyl-carrier protein (R10115, EC 2.3.1.41). Catalysed by 3-oxoacyl-[acyl-carrier-protein] synthase I: X781_5730.
3) 3-Ketoglutaryl-[acp] methyl ester <=> 3-Hydroxyglutaryl-[acp] methyl ester. 3-Ketoglutaryl-[acp] methyl ester + NADPH + H+ <=> 3-Hydroxyglutaryl-[acp] methyl ester + NADP+ (R10116, EC 1.1.1.100). Catalysed by 3-oxoacyl-[acyl-carrier protein] reductase: X781_21070.
4) 3-Hydroxyglutaryl-[acp] methyl ester <=> Enoylglutaryl-[acp] methyl ester. 3-Hydroxyglutaryl-[acp] methyl ester <=> Enoylglutaryl-[acp] methyl ester + H2O (R10117, EC 4.2.1.59). Catalysed by 3-hydroxyacyl-[acyl-carrier-protein] dehydratase: X781_14270.
5) Enoylglutaryl-[acp] methyl ester <=> Glutaryl-[acp] methyl ester. Enoylglutaryl-[acp] methyl ester + NADPH + H+ <=> Glutaryl-[acp] methyl ester + NADP+ (R10118, EC 1.3.1.10). Catalysed by enoyl-[acyl-carrier protein] reductase I: X781_11320.
6) Glutaryl-[acp] methyl ester <=> 3-Ketopimeloyl-[acp] methyl ester. Glutaryl-[acp] methyl ester + Malonyl-[acyl-carrier protein] <=> 3-Ketopimeloyl-[acp] methyl ester + CO2 + Acyl-carrier protein (R10119, EC 2.3.1.41). Catalysed by 3-oxoacyl-[acyl-carrier-protein] synthase I: X781_5730.
7) 3-Ketopimeloyl-[acp] methyl ester <=> 3-Hydroxypimeloyl-[acp] methyl ester. 3-Ketopimeloyl-[acp] methyl ester + NADPH + H+ <=> 3-Hydroxypimeloyl-[acp] methyl ester + NADP+ (R10120, EC 1.1.1.100). Catalysed by 3-oxoacyl-[acyl-carrier protein] reductase: X781_21070.
8) 3-Hydroxypimeloyl-[acp] methyl ester <=> Enoylpimeloyl-[acp] methyl ester. 3-Hydroxypimeloyl-[acp] methyl ester <=> Enoylpimeloyl-[acp] methyl ester + H2O (R10121, EC 4.2.1.59). Catalysed by 3-hydroxyacyl-[acyl-carrier-protein] dehydratase: X781_14270.
9) Enoylpimeloyl-[acp] methyl ester <=> Pimeloyl-[acyl-carrier protein] methyl ester. Enoylpimeloyl-[acp] methyl ester + NADPH + H+ <=> Pimeloyl-[acyl-carrier protein] methyl ester + NADP+ (R10122, EC 1.3.1.10). Catalysed by enoyl-[acyl-carrier protein] reductase I: X781_11320.
10) Pimeloyl-[acyl-carrier protein] methyl ester <=> Pimeloyl-[acyl-carrier protein]. Reaction R09725. No gene is listed for this step.

Formaldehyde assimilation, serine pathway (module M00346, partly present):
1) Glycine <=> L-Serine. 5,10-Methylenetetrahydrofolate + Glycine + H2O <=> Tetrahydrofolate + L-Serine (R00945, EC 2.1.2.1). Catalysed by glycine hydroxymethyltransferase: X781_17620.
2) L-Serine <=> Hydroxypyruvate. Reaction R00588. No gene is listed for this step.
3) Hydroxypyruvate <=> D-Glycerate. D-Glycerate + NAD+ <=> Hydroxypyruvate + NADH + H+ (R01388, EC 1.1.1.29). Catalysed by glycerate dehydrogenase: X781_17210.
4) D-Glycerate <=> 2-Phospho-D-glycerate. D-Glycerate + ATP <=> 2-Phospho-D-glycerate + ADP (R08572, EC 2.7.1.165). Catalysed by glycerate 2-kinase: X781_1240.
5) 2-Phospho-D-glycerate <=> Phosphoenolpyruvate. Reaction R00658 (X781_16480), as in step 2 of module M00003.
6) Phosphoenolpyruvate <=> Oxaloacetate. Orthophosphate + Oxaloacetate <=> H2O + Phosphoenolpyruvate + CO2 (R00345, EC 4.1.1.31). Catalysed by phosphoenolpyruvate carboxylase: X781_15690.
7) Oxaloacetate <=> (S)-Malate. Reaction R00342 (X781_18320), as in step 10 of module M00009.
8) (S)-Malate <=> L-Malyl-CoA. Reaction R01256. No gene is listed for this step.
9) L-Malyl-CoA <=> Glyoxylate. Reaction R00473. No gene is listed for this step.
10) Glyoxylate <=> Glycine. Reaction R00588. No gene is listed for this step.

De novo pyrimidine biosynthesis, glutamine (+ PRPP) => UMP (module M00051, partly present):
1) L-Glutamine <=> Carbamoyl phosphate. 2 ATP + L-Glutamine + HCO3- + H2O <=> 2 ADP + Orthophosphate + L-Glutamate + Carbamoyl phosphate (R00575, EC 6.3.5.5). Catalysed by carbamoyl-phosphate synthase large subunit: X781_14640; carbamoyl-phosphate synthase small subunit: X781_14630.
2) Carbamoyl phosphate <=> N-Carbamoyl-L-aspartate. Reaction R01397. No gene is listed for this step.
3) N-Carbamoyl-L-aspartate <=> (S)-Dihydroorotate. Reaction R01993. No gene is listed for this step.
4) (S)-Dihydroorotate <=> Orotate. (S)-Dihydroorotate + Fumarate <=> Orotate + Succinate (R01867, EC 1.3.98.1). Catalysed by dihydroorotate dehydrogenase (fumarate): X781_16500. Alternatively: (S)-Dihydroorotate + Quinone <=> Orotate + Hydroquinone (R01868, EC 1.3.5.2). Catalysed by dihydroorotate dehydrogenase: X781_13900.
5) Orotate + 5-Phospho-alpha-D-ribose 1-diphosphate <=> Orotidine 5'-phosphate. Orotidine 5'-phosphate + Diphosphate <=> Orotate + 5-Phospho-alpha-D-ribose 1-diphosphate (R01870, EC 2.4.2.10). Catalysed by orotate phosphoribosyltransferase: X781_8770.
6) Orotidine 5'-phosphate <=> UMP. Orotidine 5'-phosphate <=> UMP + CO2 (R00965, EC 4.1.1.23). Catalysed by orotidine-5'-phosphate decarboxylase: X781_12830.

Semi-phosphorylative Entner-Doudoroff pathway, gluconate => glycerate-3P (module M00308, partly present):
1) D-Gluconic acid <=> 2-Dehydro-3-deoxy-D-gluconate. Reaction R01538. No gene is listed for this step.
2) 2-Dehydro-3-deoxy-D-gluconate <=> 2-Dehydro-3-deoxy-6-phospho-D-gluconate. ATP + 2-Dehydro-3-deoxy-D-gluconate <=> ADP + 2-Dehydro-3-deoxy-6-phospho-D-gluconate (R01541, EC 2.7.1.45). Catalysed by 2-dehydro-3-deoxygluconokinase: X781_23150.
3) 2-Dehydro-3-deoxy-6-phospho-D-gluconate <=> D-Glyceraldehyde 3-phosphate + Pyruvate (R05605, EC 4.1.2.14). Catalysed by 2-dehydro-3-deoxyphosphogluconate aldolase / (4S)-4-hydroxy-2-oxoglutarate aldolase: X781_23170.
4) D-Glyceraldehyde 3-phosphate <=> 3-Phospho-D-glyceroyl phosphate. Reaction R01061 (X781_10910), as in step 5 of module M00003.
5) 3-Phospho-D-glyceroyl phosphate <=> 3-Phospho-D-glycerate. Reaction R01512 (X781_16770), as in step 4 of module M00003.

Adenine ribonucleotide degradation, AMP => Urate (module M00958, partly present):
1) AMP <=> IMP. Reaction R00181. No gene is listed for this step.
2) IMP <=> Inosine. IMP + H2O <=> Inosine + Orthophosphate (R01126, EC 3.1.3.5). Catalysed by 5'/3'-nucleotidase: X781_3350; 5'-nucleotidase / UDP-sugar diphosphatase: X781_12810.
3) From the substrate of step 1: AMP <=> Adenosine. AMP + H2O <=> Adenosine + Orthophosphate (R00183, EC 3.1.3.5). Catalysed by 5'/3'-nucleotidase: X781_3350; 5'-nucleotidase / UDP-sugar diphosphatase: X781_12810.
4) Adenosine <=> Inosine. Adenosine + H2O <=> Inosine + Ammonia (R01560, EC 3.5.4.4). Catalysed by purine-nucleoside/S-methyl-5'-thioadenosine phosphorylase / adenosine deaminase: X781_11720.
5) Inosine <=> Hypoxanthine. Inosine + Orthophosphate <=> Hypoxanthine + alpha-D-Ribose 1-phosphate (R01863, EC 2.4.2.1). Catalysed by purine-nucleoside phosphorylase: X781_6140; purine-nucleoside/S-methyl-5'-thioadenosine phosphorylase / adenosine deaminase: X781_11720.
6) Hypoxanthine <=> Xanthine. Reaction R01768 or R01769. No gene is listed for this step.
7) Xanthine <=> Urate. Reaction R02103 or R02107. No gene is listed for this step.

Galactofuranan biosynthesis, decaprenyl phosphate + UDP-GlcNAc (+ dTDP-Rha/UDP-Galf) => GL-5 (module M00888, partly present):
1) Decaprenol phosphate + UDP-N-acetyl-D-glucosamine <=> GlcNAc-pyrophosphoryldecaprenol. UDP-N-acetyl-D-glucosamine + Decaprenol phosphate <=> UMP + GlcNAc-pyrophosphoryldecaprenol (R12075, EC 2.7.8.35). Catalysed by UDP-GlcNAc:undecaprenyl-phosphate/decaprenyl-phosphate GlcNAc-1-phosphate transferase: X781_2130.
